# Purine metabolism - Corynebacterium pseudotuberculosis I19
KEGG pathway cpx00230
Organism: Corynebacterium pseudotuberculosis I19 (Prokaryotes > Bacteria > Actinomycetota > Corynebacterium)
Projected from a reference pathway through KEGG orthologs, so not all of it need apply to this organism.
Class: Metabolism > Nucleotide metabolism

De novo purine biosynthesis, PRPP + glutamine => IMP (module M00048, complete in this genome)
1) 5-Phospho-alpha-D-ribose 1-diphosphate + L-Glutamine => 5-Phosphoribosylamine. 5-Phosphoribosylamine + Diphosphate + L-Glutamate <=> L-Glutamine + 5-Phospho-alpha-D-ribose 1-diphosphate + H2O (R01072, EC 2.4.2.14). Catalysed by amidophosphoribosyltransferase: CPI19_08730.
2) 5-Phosphoribosylamine => 5'-Phosphoribosylglycinamide. ATP + 5-Phosphoribosylamine + Glycine <=> ADP + Orthophosphate + 5'-Phosphoribosylglycinamide (R04144, EC 6.3.4.13). Catalysed by phosphoribosylamine---glycine ligase: purD (CPI19_08805).
3) 5'-Phosphoribosylglycinamide => 5'-Phosphoribosyl-N-formylglycinamide. 10-Formyltetrahydrofolate + 5'-Phosphoribosylglycinamide <=> Tetrahydrofolate + 5'-Phosphoribosyl-N-formylglycinamide (R04325, EC 2.1.2.2). Catalysed by phosphoribosylglycinamide formyltransferase 1: CPI19_08275. Alternatively: Formate + ATP + 5'-Phosphoribosylglycinamide <=> ADP + Orthophosphate + 5'-Phosphoribosyl-N-formylglycinamide (R06974, EC 6.3.1.21). Catalysed by phosphoribosylglycinamide formyltransferase 2: CPI19_09305.
4) 5'-Phosphoribosyl-N-formylglycinamide => 2-(Formamido)-N1-(5'-phosphoribosyl)acetamidine. ATP + 5'-Phosphoribosyl-N-formylglycinamide + L-Glutamine + H2O <=> ADP + Orthophosphate + 2-(Formamido)-N1-(5'-phosphoribosyl)acetamidine + L-Glutamate (R04463, EC 6.3.5.3). Catalysed by phosphoribosylformylglycinamidine synthase subunit PurS: purS (CPI19_08765); phosphoribosylformylglycinamidine synthase subunit PurQ / glutaminase: purQ (CPI19_08760); phosphoribosylformylglycinamidine synthase subunit PurL: purL (CPI19_08755).
5) 2-(Formamido)-N1-(5'-phosphoribosyl)acetamidine => Aminoimidazole ribotide. ATP + 2-(Formamido)-N1-(5'-phosphoribosyl)acetamidine <=> ADP + Orthophosphate + Aminoimidazole ribotide (R04208, EC 6.3.3.1). Catalysed by phosphoribosylformylglycinamidine cyclo-ligase: CPI19_08725.
6) Aminoimidazole ribotide => 5-Carboxyamino-1-(5-phospho-D-ribosyl)imidazole. ATP + Aminoimidazole ribotide + HCO3- <=> ADP + Orthophosphate + 5-Carboxyamino-1-(5-phospho-D-ribosyl)imidazole (R07404, EC 6.3.4.18). Catalysed by 5-(carboxyamino)imidazole ribonucleotide synthase: CPI19_02485.
7) 5-Carboxyamino-1-(5-phospho-D-ribosyl)imidazole <=> 1-(5-Phospho-D-ribosyl)-5-amino-4-imidazolecarboxylate (R07405, EC 5.4.99.18). Catalysed by 5-(carboxyamino)imidazole ribonucleotide mutase: purE (CPI19_02490).
8) 1-(5-Phospho-D-ribosyl)-5-amino-4-imidazolecarboxylate <=> 1-(5'-Phosphoribosyl)-5-amino-4-(N-succinocarboxamide)-imidazole. ATP + 1-(5-Phospho-D-ribosyl)-5-amino-4-imidazolecarboxylate + L-Aspartate <=> ADP + Orthophosphate + 1-(5'-Phosphoribosyl)-5-amino-4-(N-succinocarboxamide)-imidazole (R04591, EC 6.3.2.6). Catalysed by phosphoribosylaminoimidazole-succinocarboxamide synthase: CPI19_08785.
9) 1-(5'-Phosphoribosyl)-5-amino-4-(N-succinocarboxamide)-imidazole <=> 1-(5'-Phosphoribosyl)-5-amino-4-imidazolecarboxamide. 1-(5'-Phosphoribosyl)-5-amino-4-(N-succinocarboxamide)-imidazole <=> Fumarate + 1-(5'-Phosphoribosyl)-5-amino-4-imidazolecarboxamide (R04559, EC 4.3.2.2). Catalysed by adenylosuccinate lyase: CPI19_08790.
10) 1-(5'-Phosphoribosyl)-5-amino-4-imidazolecarboxamide => 1-(5'-Phosphoribosyl)-5-formamido-4-imidazolecarboxamide. 10-Formyltetrahydrofolate + 1-(5'-Phosphoribosyl)-5-amino-4-imidazolecarboxamide <=> Tetrahydrofolate + 1-(5'-Phosphoribosyl)-5-formamido-4-imidazolecarboxamide (R04560, EC 2.1.2.3). Catalysed by phosphoribosylaminoimidazolecarboxamide formyltransferase / IMP cyclohydrolase: purH (CPI19_08270).
11) 1-(5'-Phosphoribosyl)-5-formamido-4-imidazolecarboxamide <=> IMP. IMP + H2O <=> 1-(5'-Phosphoribosyl)-5-formamido-4-imidazolecarboxamide (R01127, EC 3.5.4.10). Catalysed by phosphoribosylaminoimidazolecarboxamide formyltransferase / IMP cyclohydrolase: purH.

Guanine ribonucleotide biosynthesis, IMP => GDP,GTP (module M00050, complete in this genome)
1) IMP => Xanthosine 5'-phosphate. IMP + NAD+ + H2O <=> Xanthosine 5'-phosphate + NADH + H+ (R01130, EC 1.1.1.205). Catalysed by IMP dehydrogenase: guaB (CPI19_02155), CPI19_02160.
2) Xanthosine 5'-phosphate => GMP. ATP + Xanthosine 5'-phosphate + Ammonia <=> AMP + Diphosphate + GMP (R01230, EC 6.3.5.2). Catalysed by GMP synthase (glutamine-hydrolysing): guaA (CPI19_02170), CPI19_06070. Alternatively: ATP + Xanthosine 5'-phosphate + L-Glutamine + H2O <=> AMP + Diphosphate + GMP + L-Glutamate (R01231, EC 6.3.5.2). Catalysed by GMP synthase (glutamine-hydrolysing): guaA, CPI19_06070.
3) GMP <=> GDP. ATP + GMP <=> ADP + GDP (R00332, EC 2.7.4.8). Catalysed by guanylate kinase: CPI19_05840.
4) GDP <=> GTP. ATP + GDP <=> ADP + GTP (R00330, EC 2.7.4.6). Catalysed by nucleoside-diphosphate kinase: CPI19_03515.

Adenine ribonucleotide biosynthesis, IMP => ADP,ATP (module M00049, complete in this genome)
1) IMP => N6-(1,2-Dicarboxyethyl)-AMP. GTP + IMP + L-Aspartate <=> GDP + Orthophosphate + N6-(1,2-Dicarboxyethyl)-AMP (R01135, EC 6.3.4.4). Catalysed by adenylosuccinate synthase: CPI19_09365.
2) N6-(1,2-Dicarboxyethyl)-AMP => AMP. N6-(1,2-Dicarboxyethyl)-AMP <=> Fumarate + AMP (R01083, EC 4.3.2.2). Catalysed by adenylosuccinate lyase: CPI19_08790.
3) AMP <=> ADP. ATP + AMP <=> 2 ADP (R00127, EC 2.7.4.3). Catalysed by adenylate kinase: CPI19_01960.
4) ADP <=> ATP. ATP + NDP <=> ADP + Nucleoside triphosphate (R00331, EC 2.7.4.6). Catalysed by nucleoside-diphosphate kinase: CPI19_03515.

Deoxyribonucleotide biosynthesis, ADP/GDP/CDP/UDP => dATP/dGTP/dCTP/dUTP (module M00053, complete in this genome)
1) ADP => dADP. dADP + Thioredoxin disulfide + H2O <=> Thioredoxin + ADP (R02017, EC 1.17.4.1). Catalysed by ribonucleoside-diphosphate reductase alpha chain: nrdE (CPI19_03090); ribonucleoside-diphosphate reductase beta chain: nrdF (CPI19_03100), nrdF (CPI19_08745).
2) dADP <=> dATP. ATP + dADP <=> ADP + dATP (R01137, EC 2.7.4.6). Catalysed by nucleoside-diphosphate kinase: CPI19_03515.
3) New starting compound: GDP => dGDP. dGDP + Thioredoxin disulfide + H2O <=> GDP + Thioredoxin (R02019, EC 1.17.4.1). Catalysed by ribonucleoside-diphosphate reductase alpha chain: nrdE; ribonucleoside-diphosphate reductase beta chain: nrdF.
4) dGDP <=> dGTP. ATP + dGDP <=> ADP + dGTP (R01857, EC 2.7.4.6). Catalysed by nucleoside-diphosphate kinase: CPI19_03515.
5) New starting compound: CDP => dCDP. dCDP + Thioredoxin disulfide + H2O <=> Thioredoxin + CDP (R02024, EC 1.17.4.1). Catalysed by ribonucleoside-diphosphate reductase alpha chain: nrdE; ribonucleoside-diphosphate reductase beta chain: nrdF.
6) dCDP => dCTP. ATP + dCDP <=> ADP + dCTP (R02326, EC 2.7.4.6). Catalysed by nucleoside-diphosphate kinase: CPI19_03515.
7) New starting compound: UDP => dUDP. dUDP + Thioredoxin disulfide + H2O <=> Thioredoxin + UDP (R02018, EC 1.17.4.1). Catalysed by ribonucleoside-diphosphate reductase alpha chain: nrdE; ribonucleoside-diphosphate reductase beta chain: nrdF.
8) dUDP => dUTP. ATP + dUDP <=> ADP + dUTP (R02331, EC 2.7.4.6). Catalysed by nucleoside-diphosphate kinase: CPI19_03515.

Adenine ribonucleotide degradation, AMP => Urate (module M00958, partly present)
1) AMP => IMP. Reaction R00181. No gene is listed for this step.
2) IMP => Inosine. IMP + H2O <=> Inosine + Orthophosphate (R01126, EC 3.1.3.5). Catalysed by 5'-nucleotidase: CPI19_03955.
3) From the substrate of step 1: AMP => Adenosine. AMP + H2O <=> Adenosine + Orthophosphate (R00183, EC 3.1.3.5). Catalysed by 5'-nucleotidase: CPI19_03955.
4) Adenosine => Inosine. Adenosine + H2O <=> Inosine + Ammonia (R01560, EC 3.5.4.4). Catalysed by adenosine deaminase: CPI19_02360; purine-nucleoside/S-methyl-5'-thioadenosine phosphorylase / adenosine deaminase: pgeF (CPI19_04510).
5) Inosine <=> Hypoxanthine. Inosine + Orthophosphate <=> Hypoxanthine + alpha-D-Ribose 1-phosphate (R01863, EC 2.4.2.1). Catalysed by purine-nucleoside phosphorylase: deoD (CPI19_00835); purine-nucleoside/S-methyl-5'-thioadenosine phosphorylase / adenosine deaminase: pgeF.
6) Hypoxanthine => Xanthine. Reaction R01768 or R01769. No gene is listed for this step.
7) Xanthine => Urate. Reaction R02103 or R02107. No gene is listed for this step.

Guanine ribonucleotide degradation, GMP => Urate (module M00959, partly present)
1) GMP => Guanosine. GMP + H2O <=> Guanosine + Orthophosphate (R01227, EC 3.1.3.5). Catalysed by 5'-nucleotidase: CPI19_03955.
2) Guanosine <=> Guanine. Guanosine + Orthophosphate <=> Guanine + alpha-D-Ribose 1-phosphate (R02147, EC 2.4.2.1). Catalysed by purine-nucleoside phosphorylase: deoD; purine-nucleoside/S-methyl-5'-thioadenosine phosphorylase / adenosine deaminase: pgeF.
3) Guanine => Xanthine. Reaction R01676. No gene is listed for this step.
4) Xanthine => Urate. Reaction R02103 or R02107. No gene is listed for this step.

Further reactions
D-Ribose 5-phosphate => 5-Phospho-alpha-D-ribose 1-diphosphate. ATP + D-Ribose 5-phosphate <=> AMP + 5-Phospho-alpha-D-ribose 1-diphosphate (R01049, EC 2.7.6.1). Catalysed by ribose-phosphate pyrophosphokinase: CPI19_07980.
1-(5'-Phosphoribosyl)-5-amino-4-imidazolecarboxamide <=> 5-Amino-4-imidazolecarboxyamide. 1-(5'-Phosphoribosyl)-5-amino-4-imidazolecarboxamide + Diphosphate <=> 5-Amino-4-imidazolecarboxyamide + 5-Phospho-alpha-D-ribose 1-diphosphate (R04378, EC 2.4.2.7). Catalysed by adenine phosphoribosyltransferase: CPI19_05625.
AMP => Adenine. AMP + H2O <=> Adenine + D-Ribose 5-phosphate (R00182, EC 3.2.2.4). Catalysed by AMP nucleosidase: amn (CPI19_00325).
Hypoxanthine => IMP. IMP + Diphosphate <=> Hypoxanthine + 5-Phospho-alpha-D-ribose 1-diphosphate (R01132, EC 2.4.2.8). Catalysed by hypoxanthine phosphoribosyltransferase: hpt (CPI19_09090).
Adenine <=> Deoxyadenosine. Deoxyadenosine + Orthophosphate <=> Adenine + 2-Deoxy-D-ribose 1-phosphate (R02557, EC 2.4.2.1). Catalysed by purine-nucleoside phosphorylase: deoD.
dAMP <=> dADP. ATP + dAMP <=> ADP + dADP (R01547, EC 2.7.4.3). Catalysed by adenylate kinase: CPI19_01960.
dAMP <=> Deoxyadenosine. dAMP + H2O <=> Deoxyadenosine + Orthophosphate (R02088, EC 3.1.3.5). Catalysed by 5'-nucleotidase: CPI19_03955.
Deoxyadenosine => Deoxyinosine. Deoxyadenosine + H2O <=> Deoxyinosine + Ammonia (R02556, EC 3.5.4.4). Catalysed by adenosine deaminase: CPI19_02360.
Deoxyinosine <=> Hypoxanthine. Deoxyinosine + Orthophosphate <=> Hypoxanthine + 2-Deoxy-D-ribose 1-phosphate (R02748, EC 2.4.2.1). Catalysed by purine-nucleoside phosphorylase: deoD.
AMP <=> Adenine. AMP + Diphosphate <=> Adenine + 5-Phospho-alpha-D-ribose 1-diphosphate (R00190, EC 2.4.2.7). Catalysed by adenine phosphoribosyltransferase: CPI19_05625.
Inosine => Hypoxanthine. Inosine + H2O <=> Hypoxanthine + D-Ribose (R01770, EC 3.2.2.2). Catalysed by inosine/uridine nucleosidase: CPI19_08995.
Adenosine <=> Adenine. Adenosine + Orthophosphate <=> Adenine + alpha-D-Ribose 1-phosphate (R01561, EC 2.4.2.1). Catalysed by purine-nucleoside phosphorylase: deoD; purine-nucleoside/S-methyl-5'-thioadenosine phosphorylase / adenosine deaminase: pgeF.
Xanthine => Xanthosine 5'-phosphate. Xanthosine 5'-phosphate + Diphosphate <=> Xanthine + 5-Phospho-alpha-D-ribose 1-diphosphate (R02142, EC 2.4.2.8). Catalysed by hypoxanthine phosphoribosyltransferase: hpt.
Xanthosine 5'-phosphate => Xanthosine. Xanthosine 5'-phosphate + H2O <=> Xanthosine + Orthophosphate (R02719, EC 3.1.3.5). Catalysed by 5'-nucleotidase: CPI19_03955.
Xanthosine <=> Xanthine. Xanthosine + Orthophosphate <=> Xanthine + alpha-D-Ribose 1-phosphate (R02297, EC 2.4.2.1). Catalysed by purine-nucleoside phosphorylase: deoD.
Urea => HCO3- + Ammonia. Urea + 2 H2O <=> HCO3- + 2 Ammonia (R13420, EC 3.5.1.5). Catalysed by urease subunit alpha: ureC (CPI19_09715); urease subunit beta: CPI19_09720; urease subunit gamma: CPI19_09725.
ADP => P1,P4-Bis(5'-adenosyl)tetraphosphate. ADP + ATP <=> Orthophosphate + P1,P4-Bis(5'-adenosyl)tetraphosphate (R00126, EC 2.7.7.53). Catalysed by ATP adenylyltransferase: CPI19_05540.
ATP => 3',5'-Cyclic AMP. ATP <=> 3',5'-Cyclic AMP + Diphosphate (R00089, EC 4.6.1.1). Catalysed by adenylate cyclase: CPI19_01170.
ATP => dATP. ATP + Formate <=> dATP + CO2 + H2O (R11634, EC 1.1.98.6). Catalysed by ribonucleoside-triphosphate reductase (formate): CPI19_01710.
GMP => IMP. IMP + Ammonia + NADP+ <=> GMP + NADPH + H+ (R01134, EC 1.7.1.7). Catalysed by GMP reductase: CPI19_04100.
Guanine => GMP. GMP + Diphosphate <=> Guanine + 5-Phospho-alpha-D-ribose 1-diphosphate (R01229, EC 2.4.2.8). Catalysed by hypoxanthine phosphoribosyltransferase: hpt.
dGTP => dGMP. dGTP + H2O <=> dGMP + Diphosphate (R01855, EC 3.6.1.-). Catalysed by XTP/dITP diphosphohydrolase: rdgB (CPI19_03180).
dGMP <=> Deoxyguanosine. dGMP + H2O <=> Deoxyguanosine + Orthophosphate (R01968, EC 3.1.3.5). Catalysed by 5'-nucleotidase: CPI19_03955.
dGMP <=> dGDP. ATP + dGMP <=> ADP + dGDP (R02090, EC 2.7.4.8). Catalysed by guanylate kinase: CPI19_05840.
N6-Succino-2-amino-2'-deoxyadenylate => dZMP. N6-Succino-2-amino-2'-deoxyadenylate <=> dZMP + Fumarate (R12851, EC 4.3.2.2). Catalysed by adenylosuccinate lyase: CPI19_08790.
dZMP => dZDP. dZMP + ATP <=> dZDP + ADP (R12852, EC 2.7.4.8). Catalysed by guanylate kinase: CPI19_05840.
dZDP => dZTP. dZDP + ATP <=> dZTP + ADP (R12853, EC 2.7.4.6). Catalysed by nucleoside-diphosphate kinase: CPI19_03515.
Deoxyguanosine <=> Guanine. Deoxyguanosine + Orthophosphate <=> Guanine + 2-Deoxy-D-ribose 1-phosphate (R01969, EC 2.4.2.1). Catalysed by purine-nucleoside phosphorylase: deoD.
dGTP => Deoxyguanosine. dGTP + H2O <=> Deoxyguanosine + Triphosphate (R01856, EC 3.1.5.1). Catalysed by dGTPase: CPI19_03895.
GTP => Guanosine 3'-diphosphate 5'-triphosphate. ATP + GTP <=> AMP + Guanosine 3'-diphosphate 5'-triphosphate (R00429, EC 2.7.6.5). Catalysed by GTP diphosphokinase / guanosine-3',5'-bis(diphosphate) 3'-diphosphatase: CPI19_05630.
Guanosine 3'-diphosphate 5'-triphosphate <=> Guanosine 3',5'-bis(diphosphate). Guanosine 3'-diphosphate 5'-triphosphate + H2O <=> Guanosine 3',5'-bis(diphosphate) + Orthophosphate (R03409, EC 3.6.1.11, 3.6.1.40). Catalysed by exopolyphosphatase / guanosine-5'-triphosphate,3'-diphosphate pyrophosphatase: CPI19_01345, CPI19_07920.
Guanosine 3',5'-bis(diphosphate) <=> GDP. Guanosine 3',5'-bis(diphosphate) + H2O <=> GDP + Diphosphate (R00336, EC 3.1.7.2). Catalysed by GTP diphosphokinase / guanosine-3',5'-bis(diphosphate) 3'-diphosphatase: CPI19_05630.
GTP => 3',5'-Cyclic GMP. GTP <=> 3',5'-Cyclic GMP + Diphosphate (R00434, EC 4.6.1.1). Catalysed by adenylate cyclase: CPI19_01170.
GTP => dGTP. GTP + Formate <=> dGTP + CO2 + H2O (R11633, EC 1.1.98.6). Catalysed by ribonucleoside-triphosphate reductase (formate): CPI19_01710.
IDP <=> ITP. ATP + IDP <=> ADP + ITP (R00722, EC 2.7.4.6). Catalysed by nucleoside-diphosphate kinase: CPI19_03515.
ITP => IMP. ITP + H2O <=> IMP + Diphosphate (R00720, EC 3.6.1.66). Catalysed by XTP/dITP diphosphohydrolase: rdgB.
alpha-D-Ribose 1-phosphate <=> D-Ribose 5-phosphate (R01057, EC 5.4.2.2). Catalysed by phosphoglucomutase: CPI19_03000.
XTP => Xanthosine 5'-phosphate. XTP + H2O <=> Xanthosine 5'-phosphate + Diphosphate (R02720, EC 3.6.1.66). Catalysed by XTP/dITP diphosphohydrolase: rdgB.
dIDP <=> dITP. ATP + dIDP <=> ADP + dITP (R03530, EC 2.7.4.6). Catalysed by nucleoside-diphosphate kinase: CPI19_03515.
dITP => 2'-Deoxyinosine 5'-phosphate. dITP + H2O <=> 2'-Deoxyinosine 5'-phosphate + Diphosphate (R03531, EC 3.6.1.66). Catalysed by XTP/dITP diphosphohydrolase: rdgB.
Adenylyl sulfate => P1,P4-Bis(5'-adenosyl)tetraphosphate. Adenylyl sulfate + ATP <=> Sulfate + P1,P4-Bis(5'-adenosyl)tetraphosphate (R01618, EC 2.7.7.53). Catalysed by ATP adenylyltransferase: CPI19_05540.

Modules complete in this genome
De novo purine biosynthesis, PRPP + glutamine => IMP (M00048)
Adenine ribonucleotide biosynthesis, IMP => ADP,ATP (M00049)
Guanine ribonucleotide biosynthesis, IMP => GDP,GTP (M00050)
Deoxyribonucleotide biosynthesis, ADP/GDP/CDP/UDP => dATP/dGTP/dCTP/dUTP (M00053)
PRPP biosynthesis, ribose-5P => PRPP (M00005)
